Fructose and mannose metabolism in an organism or community that the file does not name
Subsystem of S65_minglc_871_04-11-2021 (andreas-wagner-uzh/community-assembly-2022), a genome-scale metabolic model of an organism or community that the file does not name. It holds 7 reactions.
The model file names no subsystems; reactions are grouped by the subsystem or pathway that their identifiers have in BiGG, VMH, KEGG or MetaCyc, so a group may be only a fragment of its pathway.

1. D-Sorbitol:(acceptor) 1-oxidoreductase
   L-Sorbose + fadh2 => FAD + sbt-D  (cytosol)

2. GDPmannose sugarphosphohydrolase
   H2O + GDP-mannose => GMP + man1p  (cytosol)

3. L-Rhamnofuranose:NAD+ 1-oxidoreductase
   NAD + L-Rhamnofuranose <=> NADH + H+ + L-Rhamno-1,4-lactone  (cytosol)

4. alpha-D-Glucose aldose-ketose-isomerase
   ALPHA-D-GLUCOSE <=> fru  (cytosol)

5. D-Mannitol:NADP+ 2-oxidoreductase
   NADP + mnl <=> NADPH + H+ + fru  (cytosol)

6. D-mannose-6-phosphate aldose-ketose-isomerase
   man6p <=> 6-O-phosphonato-beta-D-fructofuranose  (cytosol)

7. D-Fructose 2-phosphate phosphatase
   H2O + beta-D-Fructose 2-phosphate => Phosphate + fru  (cytosol)